One subsystem of AraRoot (ssbio/AraRoot), a genome-scale metabolic model of Arabidopsis thaliana: 3 reactions and 9 genes.
The model file names no subsystems; reactions are grouped by the subsystem or pathway that their identifiers have in BiGG, VMH, KEGG or MetaCyc, so a group may be only a fragment of its pathway.

reaction | equation | compartment | EC | gene rule | PMID
diamine oxidase | O2 + H2O + Cadaverine <=> H2O2 + NH3 + 5-Aminopentanal | mitochondrion | - | AT1G31670 or AT1G31690 or AT1G31710 or CuAO1 [AT1G62810] or AT2G42490 or AT3G43670 or AT4G12290 or AO1 [AT4G14940] | -
acetyl-CoA:tropine O-acetyltransferase | Tropine + Acetyl-CoA => Acetyltropine + CoA | cytosol | - | CTF7 [AT4G31400] | -
acetyl-CoA:pseudotropine O-acetyltransferase | Pseudotropine + Acetyl-CoA => Acetylpseudotropine + CoA | cytosol | - | CTF7 [AT4G31400] | -

Subsystem: Tropane, piperidine and pyridine alkaloid biosynthesis